A KEGG organism pathway
Organism: Dolichospermum sp. DL01 (Prokaryotes > Bacteria > Cyanobacteriota > Dolichospermum)
Derived from the reference map by orthology, which does not show that the pathway is active here.
Only part of this genome's gene assignments is listed here.

Reactions:
Selenate => Adenylyl selenate. ATP + Selenate <=> Diphosphate + Adenylyl selenate (R04929, EC 2.7.7.4). Catalysed by sulfate adenylyltransferase: sat (HEQ26_18145).
Selenohomocysteine => L-Selenomethionine. Selenohomocysteine + 5-Methyltetrahydropteroyltri-L-glutamate <=> L-Selenomethionine + Tetrahydropteroyltri-L-glutamate (R09365, EC 2.1.1.13). Catalysed by 5-methyltetrahydrofolate--homocysteine methyltransferase: metH (HEQ26_02585).

This pathway is Selenocompound metabolism - Dolichospermum sp. DL01.
KEGG pathway doc00450
Class: Metabolism > Metabolism of other amino acids
